One subsystem of Gut microbiome atlas model msp_0777, a genome-scale metabolic model of Clostridiales bacterium RUG303 & RUG439 & RUG453 / Firmicutes bacterium CAG:129 (metagenomic species pangenome msp_0777): 8 reactions.
The model file names no subsystems; reactions are grouped by the subsystem or pathway that their identifiers have in BiGG, VMH, KEGG or MetaCyc, so a group may be only a fragment of its pathway.

- ATP + Toxopyrimidine → ADP + 4-Amino-5-phosphomethyl-2-methylpyrimidine in the cytosol. ATP:4-amino-5-hydroxymethyl-2-methylpyrimidine 5-phosphotransferase (EC 2.7.1.49), no gene assigned.
- ATP + 4-Amino-5-phosphomethyl-2-methylpyrimidine ⇌ ADP + 4-Amino-2-methyl-5-diphosphomethylpyrimidine in the cytosol. ATP:4-amino-2-methyl-5-phosphomethylpyrimidine phosphotransferase (EC 2.7.4.7), no gene assigned.
- H+ + 4-Methyl-5--2-phosphoethyl-thiazole + 4-Amino-2-methyl-5-diphosphomethylpyrimidine ⇌ PPi + Thiamine phosphate in the cytosol. 2-Methyl-4-amino-5-hydroxymethylpyrimidine-diphosphate:4-methyl-5- (EC 2.5.1.3), no gene assigned.
- ATP + Thiamine phosphate ⇌ ADP + TPP in the cytosol. ATP:thiamin-phosphate phosphotransferase (EC 2.7.4.16), no gene assigned.
- H2O + TPP → Phosphate + H+ + Thiamine phosphate in the cytosol. Thiamin diphosphate phosphohydrolase (EC 3.6.1.15), no gene assigned.
- H2O + Thiamine phosphate → Phosphate + H+ + Thiamin in the cytosol. thiamin phosphatase, extracellular (EC 3.1.3.-, 3.1.3.2), no gene assigned.
- Pyruvate + H+ + Glyceraldehyde3-phosphate → CO2 + 1-deoxy-D-xylulose5-phosphate in the cytosol. 1-Deoxy-D-xylulose-5-phosphate pyruvate-lyase (carboxylating) (EC 2.2.1.7), no gene assigned.
- L-Cysteine + C15811 ⇌ L-Alanine + C15812 in the cytosol. L-cysteine:[ThiI] sulfurtransferase (EC 2.8.1.7), no gene assigned.

Subsystem: Thiamine metabolism